# Carbon metabolism - Erythrobacter aureus
KEGG pathway err01200
Organism: Erythrobacter aureus (Prokaryotes > Bacteria > Alphaproteobacteria > Erythrobacter)
Derived from the reference map by orthology, which does not show that the pathway is active here.
Only part of this genome's gene assignments is listed here.
Class: Pathway map

[Glycolysis (Embden-Meyerhof pathway), glucose => pyruvate (module M00001, complete in this genome)]
(1) alpha-D-Glucose => alpha-D-Glucose 6-phosphate. ATP + alpha-D-Glucose <=> ADP + alpha-D-Glucose 6-phosphate (R01786, EC 2.7.1.2). Catalysed by glucokinase: glk (DVR09_05255), DVR09_14110.
(2) alpha-D-Glucose 6-phosphate <=> D-Fructose 6-phosphate (R13199, EC 5.3.1.9). Catalysed by glucose-6-phosphate isomerase: DVR09_12075.
(3) D-Fructose 6-phosphate => D-Fructose 1,6-bisphosphate. ATP + D-Fructose 6-phosphate <=> ADP + D-Fructose 1,6-bisphosphate (R00756, EC 2.7.1.11). Catalysed by 6-phosphofructokinase 2: DVR09_03895.
(4) D-Fructose 1,6-bisphosphate <=> Glycerone phosphate + D-Glyceraldehyde 3-phosphate (R01068, EC 4.1.2.13). Catalysed by fructose-bisphosphate aldolase, class I: DVR09_08925.
(5) Glycerone phosphate <=> D-Glyceraldehyde 3-phosphate. D-Glyceraldehyde 3-phosphate <=> Glycerone phosphate (R01015, EC 5.3.1.1). Catalysed by triosephosphate isomerase (TIM): DVR09_10120.
(6) D-Glyceraldehyde 3-phosphate <=> 3-Phospho-D-glyceroyl phosphate. D-Glyceraldehyde 3-phosphate + Orthophosphate + NAD+ <=> 3-Phospho-D-glyceroyl phosphate + NADH + H+ (R01061, EC 1.2.1.12). Catalysed by glyceraldehyde 3-phosphate dehydrogenase (phosphorylating): gap (DVR09_08905).
(7) 3-Phospho-D-glyceroyl phosphate <=> 3-Phospho-D-glycerate. ATP + 3-Phospho-D-glycerate <=> ADP + 3-Phospho-D-glyceroyl phosphate (R01512, EC 2.7.2.3). Catalysed by phosphoglycerate kinase: DVR09_08910.
(8) 3-Phospho-D-glycerate <=> 2-Phospho-D-glycerate. 2-Phospho-D-glycerate <=> 3-Phospho-D-glycerate (R01518, EC 5.4.2.11). Catalysed by 2,3-bisphosphoglycerate-dependent phosphoglycerate mutase: DVR09_03125.
(9) 2-Phospho-D-glycerate <=> Phosphoenolpyruvate. 2-Phospho-D-glycerate <=> Phosphoenolpyruvate + H2O (R00658, EC 4.2.1.11). Catalysed by enolase 1/2/3: DVR09_09465.
(10) Phosphoenolpyruvate => Pyruvate. ATP + Pyruvate <=> ADP + Phosphoenolpyruvate (R00200, EC 2.7.1.40). Catalysed by pyruvate kinase: pyk (DVR09_00820).

[Citrate cycle (TCA cycle, Krebs cycle) (module M00009, complete in this genome)]
(1) Acetyl-CoA + Oxaloacetate <=> Citrate. Citrate + CoA <=> Acetyl-CoA + H2O + Oxaloacetate (R00351, EC 2.3.3.1). Catalysed by citrate synthase: DVR09_10175.
(2) Citrate => Isocitrate. Citrate <=> cis-Aconitate + H2O (R01325, EC 4.2.1.3). Catalysed by aconitate hydratase A / 2-methylisocitrate dehydratase: acnA (DVR09_04230). Then: Isocitrate <=> cis-Aconitate + H2O (R01900, EC 4.2.1.3). Catalysed by aconitate hydratase A / 2-methylisocitrate dehydratase: acnA. Alternatively: Citrate <=> Isocitrate (R01324, EC 4.2.1.3). Catalysed by aconitate hydratase A / 2-methylisocitrate dehydratase: acnA.
(3) Isocitrate => 2-Oxoglutarate. Isocitrate + NADP+ <=> Oxalosuccinate + NADPH + H+ (R01899, EC 1.1.1.42). Catalysed by isocitrate dehydrogenase: DVR09_11420. Then: Oxalosuccinate <=> 2-Oxoglutarate + CO2 (R00268, EC 1.1.1.42). Catalysed by isocitrate dehydrogenase: DVR09_11420. Alternatively: Isocitrate + NADP+ <=> 2-Oxoglutarate + CO2 + NADPH + H+ (R00267, EC 1.1.1.42). Catalysed by isocitrate dehydrogenase: DVR09_11420.
(4) 2-Oxoglutarate + Enzyme N6-(lipoyl)lysine => [Dihydrolipoyllysine-residue succinyltransferase] S-succinyldihydrolipoyllysine. Reaction R00621 then R03316 or R01700.
(5) [Dihydrolipoyllysine-residue succinyltransferase] S-succinyldihydrolipoyllysine => Succinyl-CoA + Enzyme N6-(dihydrolipoyl)lysine. Succinyl-CoA + Enzyme N6-(dihydrolipoyl)lysine <=> CoA + [Dihydrolipoyllysine-residue succinyltransferase] S-succinyldihydrolipoyllysine (R02570, EC 2.3.1.61). Catalysed by 2-oxoglutarate dehydrogenase E2 component (dihydrolipoamide succinyltransferase): DVR09_11700.
(6) Enzyme N6-(dihydrolipoyl)lysine => Enzyme N6-(lipoyl)lysine. Enzyme N6-(dihydrolipoyl)lysine + NAD+ <=> Enzyme N6-(lipoyl)lysine + NADH + H+ (R07618, EC 1.8.1.4). Catalysed by dihydrolipoyl dehydrogenase: lpdA (DVR09_09860), lpdA (DVR09_11710).
- Alternative to steps 4-5: 2-Oxoglutarate <=> Succinyl-CoA. 2 Reduced ferredoxin + Succinyl-CoA + CO2 + 2 H+ <=> 2 Oxidized ferredoxin + 2-Oxoglutarate + CoA (R01197, EC 1.2.7.11, 1.2.7.3). Catalysed by 2-oxoglutarate/2-oxoacid ferredoxin oxidoreductase subunit alpha: DVR09_10635; 2-oxoglutarate/2-oxoacid ferredoxin oxidoreductase subunit beta: DVR09_10630.
(7) Succinyl-CoA <=> Succinate. ATP + Succinate + CoA <=> ADP + Orthophosphate + Succinyl-CoA (R00405, EC 6.2.1.5). Catalysed by succinyl-CoA synthetase alpha subunit: DVR09_11690; succinyl-CoA synthetase beta subunit: DVR09_03065.
(8) Succinate <=> Fumarate. Quinone + Succinate <=> Hydroquinone + Fumarate (R02164, EC 1.3.5.1). Catalysed by succinate dehydrogenase flavoprotein subunit: DVR09_10735; succinate dehydrogenase iron-sulfur subunit: DVR09_10390; succinate dehydrogenase cytochrome b subunit: sdhC (DVR09_10745); succinate dehydrogenase membrane anchor subunit: sdhD (DVR09_10740).
(9) Fumarate <=> (S)-Malate. (S)-Malate <=> Fumarate + H2O (R01082, EC 4.2.1.2). Catalysed by fumarate hydratase, class I: DVR09_02605.
(10) (S)-Malate <=> Oxaloacetate. (S)-Malate + NAD+ <=> Oxaloacetate + NADH + H+ (R00342, EC 1.1.1.37). Catalysed by malate dehydrogenase: mdh (DVR09_11685).

[Pentose phosphate pathway, non-oxidative phase, fructose-6P => ribose-5P (module M00007, complete in this genome)]
(1) D-Fructose 6-phosphate + D-Glyceraldehyde 3-phosphate <=> D-Erythrose 4-phosphate + D-Xylulose 5-phosphate (R01067, EC 2.2.1.1). Catalysed by transketolase: tkt (DVR09_08900).
(2) D-Erythrose 4-phosphate + D-Fructose 6-phosphate <=> Sedoheptulose 7-phosphate + D-Glyceraldehyde 3-phosphate. Sedoheptulose 7-phosphate + D-Glyceraldehyde 3-phosphate <=> D-Erythrose 4-phosphate + D-Fructose 6-phosphate (R08575, EC 2.2.1.2). Catalysed by transaldolase: fsa (DVR09_12520).
(3) Sedoheptulose 7-phosphate + D-Glyceraldehyde 3-phosphate <=> D-Ribose 5-phosphate + D-Xylulose 5-phosphate (R01641, EC 2.2.1.1). Catalysed by transketolase: tkt.
(4) D-Xylulose 5-phosphate <=> D-Ribulose 5-phosphate. D-Ribulose 5-phosphate <=> D-Xylulose 5-phosphate (R01529, EC 5.1.3.1). Catalysed by ribulose-phosphate 3-epimerase: DVR09_02045.
(5) D-Ribulose 5-phosphate <=> D-Ribose 5-phosphate. D-Ribose 5-phosphate <=> D-Ribulose 5-phosphate (R01056, EC 5.3.1.6). Catalysed by ribose 5-phosphate isomerase B: DVR09_09375.

[Glyoxylate cycle (module M00012, complete in this genome)]
(1) Acetyl-CoA + Oxaloacetate <=> Citrate. Reaction R00351 (DVR09_10175), as in step 1 of module M00009.
(2) Citrate => cis-Aconitate. Reaction R01325 (acnA), as in step 2 of module M00009.
(3) cis-Aconitate => Isocitrate. Reaction R01900 (acnA), as in step 2 of module M00009.
(4) Isocitrate => Glyoxylate. Isocitrate <=> Succinate + Glyoxylate (R00479, EC 4.1.3.1). Catalysed by isocitrate/methylisocitrate lyase: DVR09_08995.
(5) Acetyl-CoA + Glyoxylate <=> (S)-Malate. (S)-Malate + CoA <=> Acetyl-CoA + H2O + Glyoxylate (R00472, EC 2.3.3.9). Catalysed by malate synthase: DVR09_12735.
(6) (S)-Malate <=> Oxaloacetate. Reaction R00342 (mdh), as in step 10 of module M00009.

[Entner-Doudoroff pathway, glucose-6P => glyceraldehyde-3P + pyruvate (module M00008, complete in this genome)]
(1) beta-D-Glucose 6-phosphate => D-Glucono-1,5-lactone 6-phosphate. beta-D-Glucose 6-phosphate + NADP+ <=> D-Glucono-1,5-lactone 6-phosphate + NADPH + H+ (R02736, EC 1.1.1.363, 1.1.1.49). Catalysed by glucose-6-phosphate 1-dehydrogenase: zwf (DVR09_05265).
(2) D-Glucono-1,5-lactone 6-phosphate => 6-Phospho-D-gluconate. D-Glucono-1,5-lactone 6-phosphate + H2O <=> 6-Phospho-D-gluconate (R02035, EC 3.1.1.31). Catalysed by 6-phosphogluconolactonase: DVR09_04900.
(3) 6-Phospho-D-gluconate => 2-Dehydro-3-deoxy-6-phospho-D-gluconate. 6-Phospho-D-gluconate <=> 2-Dehydro-3-deoxy-6-phospho-D-gluconate + H2O (R02036, EC 4.2.1.12). Catalysed by phosphogluconate dehydratase: DVR09_05260.
(4) 2-Dehydro-3-deoxy-6-phospho-D-gluconate <=> D-Glyceraldehyde 3-phosphate + Pyruvate (R05605, EC 4.1.2.14). Catalysed by 2-dehydro-3-deoxyphosphogluconate aldolase / (4S)-4-hydroxy-2-oxoglutarate aldolase: eda (DVR09_05250).

[Glycine cleavage system (module M00621, complete in this genome)]
(1) Glycine + Lipoylprotein <=> [Protein]-S8-aminomethyldihydrolipoyllysine + CO2 (R03425, EC 1.4.4.2). Catalysed by glycine cleavage system P protein (glycine dehydrogenase) subunit 1: DVR09_04735; glycine cleavage system P protein (glycine dehydrogenase) subunit 2: DVR09_04740.
(2) [Protein]-S8-aminomethyldihydrolipoyllysine + Tetrahydrofolate <=> Dihydrolipoylprotein + 5,10-Methylenetetrahydrofolate + Ammonia (R04125, EC 2.1.2.10). Catalysed by glycine cleavage system T protein (aminomethyltransferase): DVR09_04725.
(3) Dihydrolipoylprotein => Lipoylprotein. Dihydrolipoylprotein + NAD+ <=> Lipoylprotein + NADH + H+ (R03815, EC 1.8.1.4). Catalysed by dihydrolipoyl dehydrogenase: lpdA.
(4) From the substrate of step 2: Glycine + Tetrahydrofolate => Ammonia + 5,10-Methylenetetrahydrofolate. Glycine + Tetrahydrofolate + NAD+ <=> 5,10-Methylenetetrahydrofolate + Ammonia + CO2 + NADH + H+ (R01221, EC 1.4.1.27). Catalysed by glycine cleavage system P protein (glycine dehydrogenase) subunit 1: DVR09_04735; glycine cleavage system P protein (glycine dehydrogenase) subunit 2: DVR09_04740; dihydrolipoyl dehydrogenase: lpdA; glycine cleavage system T protein (aminomethyltransferase): DVR09_04725; glycine cleavage system H protein: gcvH (DVR09_04730).

[Serine biosynthesis, glycerate-3P => serine (module M00020, complete in this genome)]
(1) 3-Phospho-D-glycerate => 3-Phosphonooxypyruvate. 3-Phospho-D-glycerate + NAD+ <=> 3-Phosphonooxypyruvate + NADH + H+ (R01513, EC 1.1.1.95). Catalysed by D-3-phosphoglycerate dehydrogenase / 2-oxoglutarate reductase: DVR09_06425.
(2) 3-Phosphonooxypyruvate => O-Phospho-L-serine. O-Phospho-L-serine + 2-Oxoglutarate <=> 3-Phosphonooxypyruvate + L-Glutamate (R04173, EC 2.6.1.52). Catalysed by phosphoserine aminotransferase: DVR09_06420.
(3) O-Phospho-L-serine => L-Serine. O-Phospho-L-serine + H2O <=> L-Serine + Orthophosphate (R00582, EC 3.1.3.3). Catalysed by phosphoserine phosphatase: serB (DVR09_09235).

[Propanoyl-CoA metabolism, propanoyl-CoA => succinyl-CoA (module M00741, complete in this genome)]
(1) Propanoyl-CoA => (S)-Methylmalonyl-CoA. ATP + Propanoyl-CoA + HCO3- <=> ADP + Orthophosphate + (S)-Methylmalonyl-CoA (R01859, EC 6.4.1.3). Catalysed by propionyl-CoA carboxylase alpha subunit: DVR09_08280; propionyl-CoA carboxylase beta subunit: DVR09_08225.
(2) (S)-Methylmalonyl-CoA => (R)-Methylmalonyl-CoA. (R)-Methylmalonyl-CoA <=> (S)-Methylmalonyl-CoA (R02765, EC 5.1.99.1). Catalysed by methylmalonyl-CoA/ethylmalonyl-CoA epimerase: mce (DVR09_08240).
(3) (R)-Methylmalonyl-CoA <=> Succinyl-CoA (R00833, EC 5.4.99.2). Catalysed by methylmalonyl-CoA mutase: DVR09_08250.

[Cysteine biosynthesis, serine => cysteine (module M00021, complete in this genome)]
(1) L-Serine => O-Acetyl-L-serine. L-Serine + Acetyl-CoA <=> O-Acetyl-L-serine + CoA (R00586, EC 2.3.1.30). Catalysed by serine O-acetyltransferase: DVR09_12650.
(2) O-Acetyl-L-serine + Hydrogen sulfide => L-Cysteine. O-Acetyl-L-serine + Hydrogen sulfide <=> L-Cysteine + Acetate (R00897, EC 2.5.1.47). Catalysed by cysteine synthase: DVR09_06270.

[Reductive pentose phosphate cycle (Calvin cycle) (module M00165, partly present)]
(1) CO2 + D-Ribulose 1,5-bisphosphate => 3-Phospho-D-glycerate. Reaction R00024.
(2) 3-Phospho-D-glycerate <=> 3-Phospho-D-glyceroyl phosphate. Reaction R01512 (DVR09_08910), as in step 7 of module M00001.
(3) 3-Phospho-D-glyceroyl phosphate <=> D-Glyceraldehyde 3-phosphate. Reaction R01061 (gap), as in step 6 of module M00001.
(4) D-Glyceraldehyde 3-phosphate <=> Glycerone phosphate. Reaction R01015 (DVR09_10120), as in step 5 of module M00001.
(5) D-Glyceraldehyde 3-phosphate + Glycerone phosphate <=> D-Fructose 1,6-bisphosphate. Reaction R01068 (DVR09_08925), as in step 4 of module M00001.
(6) D-Fructose 1,6-bisphosphate => D-Fructose 6-phosphate. D-Fructose 1,6-bisphosphate + H2O <=> D-Fructose 6-phosphate + Orthophosphate (R00762, EC 3.1.3.11). Catalysed by fructose-1,6-bisphosphatase II / sedoheptulose-1,7-bisphosphatase: glpX (DVR09_03285).
(7) D-Fructose 6-phosphate + D-Glyceraldehyde 3-phosphate <=> D-Erythrose 4-phosphate + D-Xylulose 5-phosphate. Reaction R01067 (tkt), as in step 1 of module M00007.
(8) D-Erythrose 4-phosphate + Glycerone phosphate => Sedoheptulose 1,7-bisphosphate. Sedoheptulose 1,7-bisphosphate <=> Glycerone phosphate + D-Erythrose 4-phosphate (R01829, EC 4.1.2.13). Catalysed by fructose-bisphosphate aldolase, class I: DVR09_08925.
(9) From the product of step 7: D-Erythrose 4-phosphate + D-Fructose 6-phosphate <=> Sedoheptulose 7-phosphate + D-Glyceraldehyde 3-phosphate. Reaction R08575 (fsa), as in step 2 of module M00007.
(10) From the product of step 8: Sedoheptulose 1,7-bisphosphate => Sedoheptulose 7-phosphate. Sedoheptulose 1,7-bisphosphate + H2O <=> Sedoheptulose 7-phosphate + Orthophosphate (R01845, EC 3.1.3.11, 3.1.3.37). Catalysed by fructose-1,6-bisphosphatase II / sedoheptulose-1,7-bisphosphatase: glpX.
(11) Sedoheptulose 7-phosphate + D-Glyceraldehyde 3-phosphate <=> D-Ribose 5-phosphate + D-Xylulose 5-phosphate. Reaction R01641 (tkt), as in step 3 of module M00007.
(12) D-Ribose 5-phosphate <=> D-Ribulose 5-phosphate. Reaction R01056 (DVR09_09375), as in step 5 of module M00007.
(13) From the product of step 11: D-Xylulose 5-phosphate <=> D-Ribulose 5-phosphate. Reaction R01529 (DVR09_02045), as in step 4 of module M00007.
(14) D-Ribulose 5-phosphate => D-Ribulose 1,5-bisphosphate. Reaction R01523.

[Reductive citrate cycle (Arnon-Buchanan cycle) (module M00173, partly present)]
(1) Acetyl-CoA <=> Pyruvate. 2 Reduced ferredoxin + Acetyl-CoA + CO2 + 2 H+ <=> 2 Oxidized ferredoxin + Pyruvate + CoA (R01196, EC 1.2.7.11). Catalysed by 2-oxoglutarate/2-oxoacid ferredoxin oxidoreductase subunit alpha: DVR09_10635; 2-oxoglutarate/2-oxoacid ferredoxin oxidoreductase subunit beta: DVR09_10630.
(2) Pyruvate => Phosphoenolpyruvate. Reaction R00199 or R00206.
(3) Phosphoenolpyruvate => Oxaloacetate. Orthophosphate + Oxaloacetate <=> H2O + Phosphoenolpyruvate + CO2 (R00345, EC 4.1.1.31). Catalysed by phosphoenolpyruvate carboxylase: DVR09_03885.
- Alternative to steps 2-3: Pyruvate => Oxaloacetate. ATP + Pyruvate + HCO3- <=> ADP + Orthophosphate + Oxaloacetate (R00344, EC 6.4.1.1). Catalysed by pyruvate carboxylase subunit A: DVR09_01150.
(4) Oxaloacetate <=> (S)-Malate. Reaction R00342 (mdh), as in step 10 of module M00009.
(5) (S)-Malate <=> Fumarate. Reaction R01082 (DVR09_02605), as in step 9 of module M00009.
(6) Fumarate <=> Succinate. Reaction R02164 (DVR09_10735, DVR09_10390, sdhC, sdhD), as in step 8 of module M00009.
(7) Succinate <=> Succinyl-CoA. Reaction R00405 (DVR09_11690, DVR09_03065), as in step 7 of module M00009.
(8) Succinyl-CoA <=> 2-Oxoglutarate. Reaction R01197 (DVR09_10635, DVR09_10630), as in the alternative to steps 4-5 of module M00009.
(9) 2-Oxoglutarate <=> Isocitrate. Reaction R00267 (DVR09_11420), as in step 3 of module M00009.
(10) Isocitrate => cis-Aconitate. Reaction R01900 (acnA), as in step 2 of module M00009.
(11) cis-Aconitate => Citrate. Reaction R01325 (acnA), as in step 2 of module M00009.
(12) Citrate => (3S)-Citryl-CoA. Reaction R01322.
(13) (3S)-Citryl-CoA => Oxaloacetate + Acetyl-CoA. Reaction R00354.

[Formaldehyde assimilation, serine pathway (module M00346, partly present)]
(1) Glycine => L-Serine. 5,10-Methylenetetrahydrofolate + Glycine + H2O <=> Tetrahydrofolate + L-Serine (R00945, EC 2.1.2.1). Catalysed by glycine hydroxymethyltransferase: DVR09_09370.
(2) L-Serine => Hydroxypyruvate. Reaction R00588.
(3) Hydroxypyruvate => D-Glycerate. Reaction R01388.
(4) D-Glycerate => 2-Phospho-D-glycerate. D-Glycerate + ATP <=> 2-Phospho-D-glycerate + ADP (R08572, EC 2.7.1.165). Catalysed by glycerate 2-kinase: DVR09_01085.
(5) 2-Phospho-D-glycerate <=> Phosphoenolpyruvate. Reaction R00658 (DVR09_09465), as in step 9 of module M00001.
(6) Phosphoenolpyruvate => Oxaloacetate. Reaction R00345 (DVR09_03885), as in step 3 of module M00173.
(7) Oxaloacetate <=> (S)-Malate. Reaction R00342 (mdh), as in step 10 of module M00009.
(8) (S)-Malate => L-Malyl-CoA. Reaction R01256.
(9) L-Malyl-CoA <=> Glyoxylate. Reaction R00473.
(10) Glyoxylate => Glycine. Reaction R00588.

[Further reactions]
- Acetyl-CoA => Malonyl-CoA. ATP + Acetyl-CoA + HCO3- <=> ADP + Orthophosphate + Malonyl-CoA (R00742, EC 6.4.1.2). Catalysed by acetyl-CoA carboxylase, biotin carboxylase subunit: accC (DVR09_07470); acetyl-CoA carboxylase carboxyl transferase subunit alpha: DVR09_08310; acetyl-CoA carboxylase carboxyl transferase subunit beta: DVR09_11185; acetyl-CoA carboxylase biotin carboxyl carrier protein: accB (DVR09_07475).
- 2-Methylfumaryl-CoA <=> 3-Methylfumaryl-CoA (R09283, EC 5.4.1.3). Catalysed by 2-methylfumaryl-CoA isomerase: DVR09_01635.
- 3-Methylfumaryl-CoA => (3S)-Citramalyl-CoA. 3-Methylfumaryl-CoA + H2O <=> (3S)-Citramalyl-CoA (R09282, EC 4.2.1.153). Catalysed by 3-methylfumaryl-CoA hydratase: DVR09_01645.
- (S)-3-Hydroxybutanoyl-CoA <=> Acetoacetyl-CoA. (S)-3-Hydroxybutanoyl-CoA + NAD+ <=> Acetoacetyl-CoA + NADH + H+ (R01975, EC 1.1.1.35). Catalysed by 3-hydroxyacyl-CoA dehydrogenase: DVR09_13540.
- Acetoacetyl-CoA <=> Acetyl-CoA. 2 Acetyl-CoA <=> CoA + Acetoacetyl-CoA (R00238, EC 2.3.1.16, 2.3.1.9). Catalysed by acetyl-CoA C-acetyltransferase: DVR09_01640, DVR09_01695, DVR09_05465, DVR09_05505, DVR09_05510, DVR09_06025, DVR09_08175, DVR09_10315, DVR09_13025.
- Acetoacetyl-CoA <=> (R)-3-Hydroxybutanoyl-CoA. (R)-3-Hydroxybutanoyl-CoA + NADP+ <=> Acetoacetyl-CoA + NADPH + H+ (R01977, EC 1.1.1.36). Catalysed by acetoacetyl-CoA reductase: phbB (DVR09_01800).
- (2S)-Ethylmalonyl-CoA <=> (2R)-Ethylmalonyl-CoA (R09979, EC 5.1.99.1). Catalysed by methylmalonyl-CoA/ethylmalonyl-CoA epimerase: mce.
- Hydrogen peroxide => Oxygen. 2 Hydrogen peroxide <=> Oxygen + 2 H2O (R00009, EC 1.11.1.6). Catalysed by catalase: DVR09_04160.
- beta-D-Glucose 6-phosphate => D-Glucono-1,5-lactone 6-phosphate. beta-D-Glucose 6-phosphate + NAD+ <=> D-Glucono-1,5-lactone 6-phosphate + NADH + H+ (R10907, EC 1.1.1.363). Catalysed by glucose-6-phosphate 1-dehydrogenase: zwf.
- Acetate => Acetyl-CoA. ATP + Acetate + CoA <=> AMP + Diphosphate + Acetyl-CoA (R00235, EC 6.2.1.1). Catalysed by acetyl-CoA synthetase: acs (DVR09_04635), acs (DVR09_08800).
- 10-Formyltetrahydrofolate => 5,10-Methenyltetrahydrofolate. 5,10-Methenyltetrahydrofolate + H2O <=> 10-Formyltetrahydrofolate + H+ (R01655, EC 3.5.4.9). Catalysed by methylenetetrahydrofolate dehydrogenase (NADP+) / methenyltetrahydrofolate cyclohydrolase: DVR09_01225.
- 5,10-Methenyltetrahydrofolate => 5,10-Methylenetetrahydrofolate. 5,10-Methylenetetrahydrofolate + NADP+ <=> 5,10-Methenyltetrahydrofolate + NADPH (R01220, EC 1.5.1.5). Catalysed by methylenetetrahydrofolate dehydrogenase (NADP+) / methenyltetrahydrofolate cyclohydrolase: DVR09_01225.
- 5,10-Methylenetetrahydrofolate => 5-Methyltetrahydrofolate. 5-Methyltetrahydrofolate + NAD+ <=> 5,10-Methylenetetrahydrofolate + NADH + H+ (R07168, EC 1.5.1.54). Catalysed by methylenetetrahydrofolate reductase (NADH): metF (DVR09_04705).
- 3-Oxopropanoate => Acetyl-CoA. 3-Oxopropanoate + CoA + NAD+ <=> Acetyl-CoA + CO2 + NADH + H+ (R00705, EC 1.2.1.18, 1.2.1.27). Catalysed by malonate-semialdehyde dehydrogenase (acetylating) / methylmalonate-semialdehyde dehydrogenase: mmsA (DVR09_04800).
- 3-Oxopropanoate => Acetyl-CoA. 3-Oxopropanoate + CoA + NADP+ <=> Acetyl-CoA + CO2 + NADPH + H+ (R00706, EC 1.2.1.18). Catalysed by malonate-semialdehyde dehydrogenase (acetylating) / methylmalonate-semialdehyde dehydrogenase: mmsA.
- 2-Dehydro-3-deoxy-D-gluconate => 2-Dehydro-3-deoxy-6-phospho-D-gluconate. ATP + 2-Dehydro-3-deoxy-D-gluconate <=> ADP + 2-Dehydro-3-deoxy-6-phospho-D-gluconate (R01541, EC 2.7.1.45). Catalysed by 2-dehydro-3-deoxygluconokinase: DVR09_14155.
- Oxaloacetate => Phosphoenolpyruvate. ATP + Oxaloacetate <=> ADP + Phosphoenolpyruvate + CO2 (R00341, EC 4.1.1.49). Catalysed by phosphoenolpyruvate carboxykinase (ATP): DVR09_06595.
- (S)-Malate <=> Pyruvate + CO2. (S)-Malate + NADP+ <=> Pyruvate + CO2 + NADPH + H+ (R00216, EC 1.1.1.40). Catalysed by malate dehydrogenase (oxaloacetate-decarboxylating)(NADP+): DVR09_03670.
- D-Ribose 5-phosphate <=> 5-Phospho-alpha-D-ribose 1-diphosphate. ATP + D-Ribose 5-phosphate <=> AMP + 5-Phospho-alpha-D-ribose 1-diphosphate (R01049, EC 2.7.6.1). Catalysed by ribose-phosphate pyrophosphokinase: DVR09_03290.
- (Z)-But-2-ene-1,2,3-tricarboxylate <=> (2S,3R)-3-Hydroxybutane-1,2,3-tricarboxylate. (2S,3R)-3-Hydroxybutane-1,2,3-tricarboxylate <=> (Z)-But-2-ene-1,2,3-tricarboxylate + H2O (R04425, EC 4.2.1.99). Catalysed by aconitate hydratase A / 2-methylisocitrate dehydratase: acnA.
- Pyruvate => Acetyl-CoA. Pyruvate + CoA + NAD+ <=> Acetyl-CoA + CO2 + NADH + H+ (R00209, EC 1.2.1.104). Catalysed by pyruvate dehydrogenase E1 component subunit alpha: pdhA (DVR09_10050); pyruvate dehydrogenase E1 component subunit beta: DVR09_10045; pyruvate dehydrogenase E1 component: DVR09_00580; dihydrolipoyl dehydrogenase: lpdA; pyruvate dehydrogenase E2 component (dihydrolipoyllysine-residue acetyltransferase): DVR09_00585, DVR09_09840.
- (S)-3-Hydroxybutanoyl-CoA <=> Acetoacetyl-CoA. (S)-3-Hydroxybutanoyl-CoA + NADP+ <=> Acetoacetyl-CoA + NADPH + H+ (R01976, EC 1.1.1.157). Catalysed by 3-hydroxybutyryl-CoA dehydrogenase: DVR09_03645.
- 2-Oxoglutarate => Succinyl-CoA. 2-Oxoglutarate + CoA + NAD+ <=> Succinyl-CoA + CO2 + NADH + H+ (R08549, EC 1.2.1.105). Catalysed by dihydrolipoyl dehydrogenase: lpdA; 2-oxoglutarate dehydrogenase E2 component (dihydrolipoamide succinyltransferase): DVR09_11700.
- alpha-D-Glucose 6-phosphate <=> beta-D-Fructose 6-phosphate (R02740, EC 5.3.1.9). Catalysed by glucose-6-phosphate isomerase: DVR09_12075.
- L-Serine => Ammonia + Pyruvate. L-Serine <=> Pyruvate + Ammonia (R00220, EC 4.3.1.17, 4.3.1.19). Catalysed by L-serine dehydratase: DVR09_01380; threonine dehydratase: DVR09_06165, DVR09_12210.
- Formaldehyde => Formate. S-Formylglutathione + H2O <=> Formate + Glutathione (R00527, EC 3.1.2.12). Catalysed by S-formylglutathione hydrolase: fghA (DVR09_14460).
- Formaldehyde => Formate. S-(Hydroxymethyl)glutathione + NAD+ <=> S-Formylglutathione + NADH + H+ (R06983, EC 1.1.1.284). Catalysed by S-(hydroxymethyl)glutathione dehydrogenase / alcohol dehydrogenase: DVR09_00240, DVR09_14475.

[Modules complete in this genome]
- Serine biosynthesis, glycerate-3P => serine (M00020)
- Cysteine biosynthesis, serine => cysteine (M00021)
- Citrate cycle, first carbon oxidation, oxaloacetate => 2-oxoglutarate (M00010)
- Citrate cycle, second carbon oxidation, 2-oxoglutarate => oxaloacetate (M00011)
- Glyoxylate cycle (M00012)
- Glycolysis, core module involving three-carbon compounds (M00002)
- PRPP biosynthesis, ribose-5P => PRPP (M00005)
- Glycolysis (Embden-Meyerhof pathway), glucose => pyruvate (M00001)
- Pentose phosphate pathway, non-oxidative phase, fructose-6P => ribose-5P (M00007)
- Entner-Doudoroff pathway, glucose-6P => glyceraldehyde-3P + pyruvate (M00008)
- Citrate cycle (TCA cycle, Krebs cycle) (M00009)
- Propanoyl-CoA metabolism, propanoyl-CoA => succinyl-CoA (M00741)
- Glycine cleavage system (M00621)
- CAM (Crassulacean acid metabolism), dark (M00168)
- Pyruvate oxidation, pyruvate => acetyl-CoA (M00307)
